One subsystem of Corynebacterium glutamicum ATCC 13032 (ModelSEED/ProjectNotebooks), a genome-scale metabolic model of Corynebacterium glutamicum ATCC 13032: 8 reactions and 12 genes.
The model file names no subsystems; reactions are grouped by the subsystem or pathway that their identifiers have in BiGG, VMH, KEGG or MetaCyc, so a group may be only a fragment of its pathway.

1. benzoate 1,2-dioxygenase, EC 1.14.12.10
   NADH + Benzoate + O2 + H+ -> NAD + cis-1,2-dihydroxybenzoate  (cytosol)
   Genes: peg_2474 and peg_2475

2. cis-1,2-dihydroxycyclohexa-3,5-diene-1-carboxylate:NAD+, EC 1.3.1.25
   NAD + cis-1,2-dihydroxybenzoate -> NADH + Catechol + CO2  (cytosol)
   Genes: peg_2477

3. rxn03898, EC 1.14.12.10
   NADPH + Benzoate + O2 + H+ -> NADP + cis-1,2-dihydroxybenzoate  (cytosol)
   Genes: peg_2474 and peg_2475

4. 2-Carboxy-2,5-dihydro-5-oxofuran-2-acetate lyase (decyclizing), EC 5.5.1.2
   4-Carboxymuconolactone <-> H+ + 3-Carboxy-cis,cis-muconate  (cytosol)
   Genes: peg_1707 or peg_2421

5. Protocatechuate:oxygen 3,4-oxidoreductase (decyclizing), EC 1.13.11.3
   Protocatechuate + O2 -> 2 H+ + 3-Carboxy-cis,cis-muconate  (cytosol)
   Genes: peg_2423 and peg_2422

6. 4-Carboxymuconolactone carboxy-lyase, EC 4.1.1.44
   H+ + 4-Carboxymuconolactone -> 3-oxoadipate-enol-lactone + CO2  (cytosol)
   Genes: peg_2420 or peg_1005

7. 4-Carboxymethylbut-3-en-4-olide enol-lactonohydrolase, EC 3.1.1.24
   3-oxoadipate-enol-lactone + H2O -> 3-Oxoadipate + H+  (cytosol)
   Genes: peg_2418

8. Succinyl-CoA:3-oxoadipate CoA-transferase, EC 2.8.3.6
   Succinyl-CoA + 3-Oxoadipate <-> Succinate + 3-Oxoadipyl-CoA  (cytosol)
   Genes: peg_2473 and peg_2415

Subsystem: Benzoate degradation